TBepi4208 (celawson87/reverseEcology): Peptidoglycan biosynthesis
Organism: an organism or community that the file does not name
4 reactions and 2 genes.
The model file names no subsystems; reactions are grouped by the subsystem or pathway that their identifiers have in BiGG, VMH, KEGG or MetaCyc, so a group may be only a fragment of its pathway.

reaction | equation | compartment | EC | gene rule | PMID
UDPMurAc(oyl-L-Ala-D-gamma-Glu-L-Lys-D-Ala-D-Ala):undecaprenyl- | Undecaprenylphosphate + UDP-N-acetylmuramoyl-L-alanyl-D-glutamyl-6-carboxy-L-lysyl-D-alanyl- D-alanine <=> UMP + Undecaprenyl-diphospho-N-acetylmuramoyl-L-alanyl-D-glutamyl-meso-2-6-diaminopimeloyl-D-alanyl-D-alanine | cytosol | 2.7.8.13 | TBepi4208_CDS_571 | -
UDPMurAc(oyl-L-Ala-D-gamma-Glu-L-Lys-D-Ala-D-Ala):undecaprenyl- | Undecaprenylphosphate + UDPMurAc(oyl-L-Ala-D-gamma-Glu-L-Lys-D-Ala-D-Ala) <=> UMP + MurAc(oyl-L-Ala-D-gamma-Glu-L-Lys-D-Ala-D-Ala)-diphospho- undecaprenol | cytosol | 2.7.8.13 | TBepi4208_CDS_571 | -
UDP-N-acetylglucosamine-N-acetylmuramyl-(pentapeptide)pyrophosphoryl-undecaprenol N-acetylglucosamine transferase | UDP-N-acetylglucosamine + MurAc(oyl-L-Ala-D-gamma-Glu-L-Lys-D-Ala-D-Ala)-diphospho- undecaprenol <=> UDP + Undecaprenyl-diphospho-N-acetylmuramoyl-(N-acetylglucosamine)-L-alanyl-gamma-D-glutamyl-L-lysyl-D-alanyl-D-alanine | cytosol | 2.4.1.227 | TBepi4208_CDS_568 | -
UDP-N-acetylglucosamine-N-acetylmuramyl-(pentapeptide)pyrophosphoryl-undecaprenol N-acetylglucosamine transferase | UDP-N-acetylglucosamine + Undecaprenyl-diphospho-N-acetylmuramoyl-L-alanyl-D-glutamyl-meso-2-6-diaminopimeloyl-D-alanyl-D-alanine <=> UDP + Undecaprenyl-diphospho-N-acetylmuramoyl--N-acetylglucosamine-L-ala-D-glu-meso-2-6-diaminopimeloyl-D-ala-D-ala | cytosol | 2.4.1.227 | TBepi4208_CDS_568 | -